Amino sugar and nucleotide sugar metabolism in Candidatus Kerfeldbacteria bacterium RIFCSPHIGHO2_12_FULL_48_17
Subsystem of 1798542.0 (lanl/friendlyNets), a genome-scale metabolic model of Candidatus Kerfeldbacteria bacterium RIFCSPHIGHO2_12_FULL_48_17. It holds 5 reactions and 3 genes.
The model file names no subsystems; reactions are grouped by the subsystem or pathway that their identifiers have in BiGG, VMH, KEGG or MetaCyc, so a group may be only a fragment of its pathway.

1. UDP-N-acetylmuramate:NADP+ oxidoreductase (rxn02285_c0), EC 1.1.1.158, 1.3.1.98
   NADP + UDP-MurNAc ⇌ UDP-N-acetylglucosamine enolpyruvate + NADPH + H+  (cytosol)
   Genes: OGY81854.1

2. Phosphoenolpyruvate:UDP-N-acetyl-D-glucosamine 1-carboxyvinyl-transferase (rxn00461_c0), EC 2.5.1.7
   UDP-N-acetylglucosamine + Phosphoenolpyruvate → Phosphate + UDP-N-acetylglucosamine enolpyruvate  (cytosol)
   Genes: OGY84622.1

3. D-Glucosamine 1-phosphate 1,6-phosphomutase (rxn01485_c0), EC 5.4.2.10
   D-Glucosamine1-phosphate ⇌ D-Glucosamine phosphate  (cytosol)
   Genes: OGY84313.1

4. N-Acetyl-D-glucosamine-6-phosphate amidohydrolase (rxn01484_c0), EC 3.5.1.25
   Acetate + D-Glucosamine phosphate → H2O + N-Acetyl-D-glucosamine 6-phosphate  (cytosol)

5. N-Acetyl-D-glucosamine 1-phosphate 1,6-phosphomutase (rxn01505_c0), EC 5.4.2.3
   N-Acetyl-D-glucosamine 6-phosphate → N-Acetyl-D-glucosamine1-phosphate  (cytosol)

Genes: OGY81854.1, OGY84622.1, OGY84313.1